AGORA2 Salmonella enterica subsp enterica serovar Newport str CVM 35202: Pyrimidine catabolism
Organism: Salmonella enterica subsp enterica serovar Newport str CVM 35202
16 reactions and 20 genes.

- 2-Deoxy-5-hydroxymethylcytidine-5-diphosphate + ATP ⇌ 2-Deoxy-5-hydroxymethylcytidine-5-triphosphate + ADP in the cytosol. ATP:2-deoxy-5-hydroxymethylcytidine-5-diphosphate phosphotransferase, encoded by WP_000963846.1.
- cytosine + H2O + H+ → Ammonium + uracil in the cytosol. Cytosine Deaminase (EC 3.5.4.1), encoded by WP_001180683.1 or SEEN202_RS33645.
- phosphate + Uridine ⇌ alpha-D-Ribose 1-phosphate + uracil in the cytosol. Pyrimidine-Nucleoside Phosphorylase (Uracil) (EC 2.4.2.2, 2.4.2.3), encoded by WP_000045169.1 or SEEN202_RS30655.
- dCTP + 2 H2O → dUMP + Ammonium + Diphosphate in the cytosol. dCTP aminohydrolase (dUMP-forming), encoded by WP_000553526.1 or SEEN202_RS39730.
- dUMP + H2O → Deoxyuridine + phosphate in the cytosol. 5-Nucleotidase (dUMP) (EC 3.1.3.5, 3.1.3.89), encoded by (SEEN202_RS26170 or SEEN202_RS46915 or SEEN202_RS38490) or SEEN202_RS29215.
- 5,6-dihydrouracil + H2O → N-carbamoyl-beta-alaninate + H+ in the cytosol. Dihydropyrimidinase (5, 6-Dihydrouracil) (EC 3.5.2.2), encoded by SEEN202_RS44195.
- 5,6-dihydrothymine + H2O → 3-Ureidoisobutyrate + H+ in the cytosol. Dihydropyrimidinase (Dihydrothymine) (EC 3.5.2.2), encoded by SEEN202_RS44195.
- dUTP + H2O → dUMP + H+ + Diphosphate in the cytosol. DUTP Diphosphatase (EC 3.6.1.-, 3.6.1.23, 3.6.1.9), encoded by (SEEN202_RS43250 or WP_000976078.1) or (WP_001520197.1 or WP_001281933.1 or SEEN202_RS32810).
- 5-Methylcytosine + H2O + H+ → Ammonium + Thymine in the cytosol. 5-Methylcytosine aminohydrolase (EC 3.5.4.1), encoded by SEEN202_RS33645 or WP_001180683.1.
- phosphate + Thymidine ⇌ 2-Deoxy-D-ribose 1-phosphate + Thymine in the cytosol. Thymidine Phosphorylase (EC 2.4.2.2, 2.4.2.4), encoded by SEEN202_RS38170 or WP_000477838.1.
- H2O + UMP → phosphate + Uridine in the cytosol. 5-Nucleotidase (UMP) (EC 3.1.3.5), encoded by SEEN202_RS38490 or SEEN202_RS26170 or SEEN202_RS46915.
- dCMP + H2O → Deoxycytidine + phosphate in the cytosol. 5-Nucleotidase (dCMP) (EC 3.1.3.5, 3.1.3.89), encoded by SEEN202_RS38490 or SEEN202_RS26170 or SEEN202_RS46915.
- Deoxycytidine + H2O + H+ → Deoxyuridine + Ammonium in the cytosol. Deoxycytidine Deaminase (EC 3.5.4.5), encoded by (SEEN202_RS39730 or WP_000553526.1) or SEEN202_RS47150.
- CMP + H2O → Cytidine + phosphate in the cytosol. 5-Nucleotidase (CMP) (EC 3.1.3.5, 3.1.3.91), encoded by SEEN202_RS38490 or SEEN202_RS46915 or SEEN202_RS26170.
- Cytidine + H2O + H+ → Ammonium + Uridine in the cytosol. Cytidine Deaminase (EC 3.5.4.5), encoded by (SEEN202_RS39730 or WP_000553526.1) or SEEN202_RS47150.
- dTMP + H2O → phosphate + Thymidine in the cytosol. 5-Nucleotidase (dTMP) (EC 3.1.3.35, 3.1.3.5, 3.1.3.89), encoded by SEEN202_RS46915 or SEEN202_RS26170 or SEEN202_RS38490.